One subsystem of modelManoli (SBGlab/Plastic_degradation_FLYCOP_II), a genome-scale metabolic model of Pseudomonas putida KT2440: 9 reactions and 14 genes.
The model file names no subsystems; reactions are grouped by the subsystem or pathway that their identifiers have in BiGG, VMH, KEGG or MetaCyc, so a group may be only a fragment of its pathway.

reaction | equation | compartment | EC | gene rule | PMID
alanine racemase | L_Alanine ⇌ D_Alanine | cytosol | 5.1.1.1 | PP_5269 or PP_3722 | -
D Amino acid dehydrogenase | H2O + D_Alanine + FAD → Ammonium + Pyruvate + FADH2 | cytosol | 1.4.99.1 | PP_4434 or PP_5270 | -
L alanine transaminase | L_Alanine + 2_Oxoglutarate ⇌ Pyruvate + L_Glutamate | cytosol | 2.6.1.2 | PP_1872 or PP_0817 | -
aspartate transaminase | 2_Oxoglutarate + L_Aspartate ⇌ L_Glutamate + Oxaloacetate | cytosol | 2.6.1.1 | PP_3721 or PP_1972 | -
L asparaginase | H2O + L_Asparagine → L_Aspartate + Ammonium | periplasm | 3.5.1.1, 3.5.1.38, 3.5.5.4 | PP_2453 | -
L asparaginase | H2O + L_Asparagine → Ammonium + L_Aspartate | cytosol | 3.5.1.1, 3.5.1.38, 3.5.5.4 | PP_0495 or PP_1160 | -
asparagine synthase glutamine hydrolysing | ATP + H2O + L_Glutamine + L_Aspartate → H + AMP + Diphosphate + L_Glutamate + L_Asparagine | cytosol | 6.3.5.4 | PP_1750 | -
L aspartate oxidase | H2O + O2 + L_Aspartate → Ammonium + Hydrogen_peroxide + Oxaloacetate | cytosol | 1.4.3.16, 1.4.3.2 | PP_1426 | -
L aspartase | L_Aspartate → Ammonium + Fumarate | cytosol | 4.3.1.1 | PP_5338 | -

Subsystem: Alanine and Aspartate Metabolism